Propanoate metabolism in Ligilactobacillus salivarius
Subsystem of Lactobacillus salivarius strain DSM 20492 (Tjmoutinho/Lactobacillus), a genome-scale metabolic model of Ligilactobacillus salivarius. It holds 8 reactions and 10 genes.
The model file names no subsystems; reactions are grouped by the subsystem or pathway that their identifiers have in BiGG, VMH, KEGG or MetaCyc, so a group may be only a fragment of its pathway.

reaction | equation | compartment | EC | gene rule | PMID
(S)-2-Methyl-3-oxopropanoyl-CoA:pyruvate carboxyltransferase | Pyruvate + D-methylmalonyl-CoA <-> Oxaloacetate + Propionyl-CoA | cytosol | 2.1.3.1 | 1624__SBML_DOT;SBML_DOT__peg_._820 | -
Malonyl-CoA:pyruvate carboxytransferase | Pyruvate + Malonyl-CoA <-> Acetyl-CoA + Oxaloacetate | cytosol | 2.1.3.1 | 1624__SBML_DOT;SBML_DOT__peg_._820 | -
propanoyl-CoA:formate C-propanoyltransferase | CoA + 2-Oxobutyrate <-> Formate + Propionyl-CoA | cytosol | 2.3.1.-, 2.3.1.54 | 1624__SBML_DOT;SBML_DOT__peg_._620 | -
propanoyl-CoA:phosphate propanoyltransferase | Phosphate + Propionyl-CoA <-> CoA + Propionyl phosphate | cytosol | 2.3.1.-, 2.3.1.222, 2.3.1.8 | 1624__SBML_DOT;SBML_DOT__peg_._1667 | -
ATP:propanoate phosphotransferase | ATP + Propionate <-> ADP + Propionyl phosphate | cytosol | 2.7.2.1, 2.7.2.15 | 1624__SBML_DOT;SBML_DOT__peg_._1629 or 1624__SBML_DOT;SBML_DOT__peg_._1821 | -
3-oxopropanoate:NADP+ oxidoreductase (CoA-malonylating) | NADP + CoA + 3-Oxopropanoate <-> NADPH + H+ + Malonyl-CoA | cytosol | 1.2.1.-, 1.2.1.18, 1.2.1.75 | 1624__SBML_DOT;SBML_DOT__peg_._874 | -
(S)-Methylmalonyl-CoA hydrolase | H2O + D-methylmalonyl-CoA <-> CoA + H+ + Methylmalonate | cytosol | 3.1.2.17 | 1624__SBML_DOT;SBML_DOT__peg_._415 | -
2-Hydroxybutyrate:NAD+ oxidoreductase | NAD + 2-Hydroxybutyrate <-> NADH + H+ + 2-Oxobutyrate | cytosol | 1.1.1.27 | 1624__SBML_DOT;SBML_DOT__peg_._1235 or 1624__SBML_DOT;SBML_DOT__peg_._304 or 1624__SBML_DOT;SBML_DOT__peg_._90 | -